DNA replication - Enterobacter sp. 638
KEGG pathway ent03030
Organism: Enterobacter sp. 638 (Prokaryotes > Bacteria > Enterobacteria > Enterobacter)
The steps and any description are KEGG's general ones. This genome's genes are matched to them by orthology.
Class: Genetic Information Processing > Replication and repair

A complex network of interacting proteins and enzymes is required for DNA replication. Generally, DNA replication follows a multistep enzymatic pathway. At the DNA replication fork, a DNA helicase (DnaB or MCM complex) precedes the DNA synthetic machinery and unwinds the duplex parental DNA in cooperation with the SSB or RPA. On the leading strand, replication occurs continuously in a 5 to 3 direction, whereas on the lagging strand, DNA replication occurs discontinuously by synthesis and joining of short Okazaki fragments. In prokaryotes, the leading strand replication apparatus consists of a DNA polymerase (pol III core), a sliding clamp (beta), and a clamp loader (gamma delta complex). The DNA primase (DnaG) is needed to form RNA primers. Normally, during replication of the lagging-strand DNA template, an RNA primer is removed either by an RNase H or by the 5 to 3 exonuclease activity of DNA pol I, and the DNA ligase joins the Okazaki fragments. In eukaryotes, three DNA polymerases (alpha, delta, and epsilon) have been identified. DNA primase forms a permanent complex with DNA polymerase alpha. PCNA and RFC function as a clamp and a clamp loader. FEN 1 and RNase H1 remove the RNA from the Okazaki fragments and DNA ligase I joins the DNA.

## Genes
* Ent638_2413: DNA polymerase III, theta subunit [K02345; EC 2.7.7.7]
* Ent638_2258: putative inner membrane protein [K02345; EC 2.7.7.7]
* Ent638_0749: DNA polymerase III, epsilon subunit [K02342; EC 2.7.7.7]
* Ent638_0722: DNA polymerase III, alpha subunit [K02337; EC 2.7.7.7]
* Ent638_0950: DNA polymerase III, tau subunit / DNA polymerase III, gamma subunit [K02343; EC 2.7.7.7]
* Ent638_1614: DNA polymerase III, delta prime subunit [K02341; EC 2.7.7.7]
* Ent638_1174: DNA polymerase III, delta subunit [K02340; EC 2.7.7.7]
* Ent638_0531: DNA polymerase III, psi subunit [K02344; EC 2.7.7.7]
* Ent638_3649: DNA polymerase III, chi subunit [K02339; EC 2.7.7.7]
* Ent638_0002: DNA polymerase III, beta subunit [K02338; EC 2.7.7.7]
* Ent638_0256: primary replicative DNA helicase [K02314; EC 5.6.2.3]
* Ent638_0785: DnaB domain protein helicase, C-terminal domain protein [K02314; EC 5.6.2.3]
* Ent638_3472: DNA primase [K02316; EC 2.7.7.101]
* Ent638_0262: single-strand binding protein [K03111]
* Ent638_0774: hypothetical protein [K03111]
* Ent638_0748: RNase HI [K03469; EC 3.1.26.4]
* Ent638_0721: Ribonuclease H [K03470; EC 3.1.26.4]
* Ent638_4102: DNA polymerase I [K02335; EC 2.7.7.7]
* Ent638_0092: DNA ligase (NAD(+)) [K01972; EC 6.5.1.2]
* Ent638_2939: DNA ligase, NAD-dependent [K01972; EC 6.5.1.2]
